2702.487 (emmamglass/bacterialvaginosis_interactions): Thiamine metabolism
Organism: Gardnerella vaginalis
7 reactions and 5 genes.
The model file names no subsystems; reactions are grouped by the subsystem or pathway that their identifiers have in BiGG, VMH, KEGG or MetaCyc, so a group may be only a fragment of its pathway.
Gene identifiers with a prefix, such as gva:HMPREF0424_1159, appear to be sequence matches in KEGG and can belong to other species.

- Toxopyrimidine + ATP <=> ADP + H+ + 4-Amino-5-phosphomethyl-2-methylpyrimidine in the cytosol. Hydroxymethylpyrimidine Kinase (Phosphorylating) (EC 2.7.1.49), encoded by gva:HMPREF0424_1159.
- 4-Amino-5-phosphomethyl-2-methylpyrimidine + ATP <=> 4-Amino-2-methyl-5-diphosphomethylpyrimidine + ADP in the cytosol. Hydroxymethylpyrimidine Phosphokinase (EC 2.7.4.7), encoded by gva:HMPREF0424_1159.
- Glycine => Iminoglycine + 2 H+ in the cytosol. glycine oxidase (EC 1.4.3.19), encoded by gva:HMPREF0424_1286.
- 4-Methyl-5--2-hydroxyethyl-thiazole + ATP <=> 4-Methyl-5--2-phosphoethyl-thiazole + ADP + H+ in the cytosol. Hydroxyethylthiazole Kinase (EC 2.7.1.50), encoded by gva:HMPREF0424_1158.
- Thiamine phosphate + H2O => Thiamin + Phosphate + H+ in the cytosol. Rxnqt-4191.D (EC 3.1.3.-, 3.1.3.100, 3.1.3.2), encoded by psuu:Psuf_007680.
- ATP + Thiamin <=> AMP + TPP + H+ in the cytosol. Thiamine Pyrophosphokinase (EC 2.7.6.2), encoded by gva:HMPREF0424_0473.
- TPP + H2O <=> Phosphate + H+ + Thiamine phosphate in the cytosol. Thiamin Diphosphate Phosphohydrolase (EC 3.6.1.15), encoded by psuu:Psuf_007680.